# Biosynthesis of various plant secondary metabolites - Streptococcus suis 98HAH33 (serotype 2)
KEGG pathway ssv00999
Organism: Streptococcus suis 98HAH33 (serotype 2) (Prokaryotes > Bacteria > Bacilli > Streptococcus)
Genes are placed on KEGG's reference pathway by orthology. The organism may not use every step.
Only part of this genome's gene assignments is listed here.
Class: Metabolism > Biosynthesis of other secondary metabolites

Reactions:
* L-Methionine => S-Adenosyl-L-methionine. Orthophosphate + Diphosphate + S-Adenosyl-L-methionine <=> ATP + L-Methionine + H2O (R00177, EC 2.5.1.6). Catalysed by S-adenosylmethionine synthetase: SSU98_1632.
* cis-beta-D-Glucosyl-2-hydroxycinnamate => cis-2-Hydroxycinnamate. cis-beta-D-Glucosyl-2-hydroxycinnamate + H2O <=> cis-2-Hydroxycinnamate + D-Glucose (R04998, EC 3.2.1.21). Catalysed by beta-glucosidase: SSU98_2147, SSU98_2149; beta-glucosidase: SSU98_2082.
